Cardiolipin Biosynthesis CL(12:0/a-13:0/18:0/i-22:0) (SMP0266151)

Organism: Mus musculus
Category: Metabolite Pathway / Metabolic

Description:
Cardiolipin (CL) is an important component of the inner mitochondrial membrane where it constitutes about 20% of the total lipid composition. It is essential for the optimal function of numerous enzymes that are involved in mitochondrial energy metabolism (Wikipedia). Cardiolipin biosynthesis occurs mainly in the mitochondria, but there also exists an alternative synthesis route for CDP-diacylglycerol that takes place in the endoplasmic reticulum. This second route may supplement this pathway. All membrane-localized enzymes are coloured dark green in the image. First, dihydroxyacetone phosphate (or glycerone phosphate) from glycolysis is used by the cytosolic enzyme glycerol-3-phosphate dehydrogenase [NAD(+)] to synthesize sn-glycerol 3-phosphate. Second, the mitochondrial outer membrane enzyme glycerol-3-phosphate acyltransferase esterifies an acyl-group to the sn-1 position of sn-glycerol 3-phosphate to form 1-acyl-sn-glycerol 3-phosphate (lysophosphatidic acid or LPA). Third, the enzyme 1-acyl-sn-glycerol-3-phosphate acyltransferase converts LPA into phosphatidic acid (PA or 1,2-diacyl-sn-glycerol 3-phosphate) by esterifying an acyl-group to the sn-2 position of the glycerol backbone. PA is then transferred to the inner mitochondrial membrane to continue cardiolipin synthesis. Fourth, magnesium-dependent phosphatidate cytidylyltransferase catalyzes the conversion of PA into CDP-diacylglycerol. Fifth, CDP-diacylglycerol--glycerol-3-phosphate 3-phosphatidyltransferase synthesizes phosphatidylglycerophosphate (PGP). Sixth, phosphatidylglycerophosphatase and protein-tyrosine phosphatase dephosphorylates PGP to form phosphatidylglycerol (PG). Last, cardiolipin synthase catalyzes the synthesis of cardiolipin by transferring a phosphatidyl group from a second CDP-diacylglycerol to PG. It requires a divalent metal cation cofactor.

References:
PMID 3027100, PMID 3755721, PMID 3015943, PMID 1721057, PMID 16682971, PMID 16141072